8-amino-7-oxononanoate biosynthesis I in Isoalcanivorax pacificus
Subsystem of Alcanivorax-pacificus (paromita98/RECONSTRUCTION-OF-GENOME-SCALE-METABOLIC-MODEL), a genome-scale metabolic model of Isoalcanivorax pacificus. It holds 58 reactions and 10 genes.

1. 6-Carboxyhexanoyl-CoA:L-alanine C-carboxyhexanoyltransferase (decarboxylating) (rxn02297_c0), EC 2.3.1.47
   H+ + L-Alanine + Pimeloyl-CoA => CO2 + CoA + 8-Amino-7-oxononanoate  (cytosol)
   Genes: NZ_CP004387_1_373159_374238
   KEGG R03210; MetaNetX MNXR95854

2. Dodecanoyl-[acyl-carrier protein]:malonyl-CoA C-acyltransferase(decarboxylating, oxoacyl- and enoyl-reducing) (rxn05324_c0), EC 2.3.1.86
   H+ + NADH + (2E)-Dodecenoyl-[acp] => NAD + Dodecanoyl-ACP  (cytosol)
   Genes: NZ_CP004387_1_1498145_1499656 or NZ_CP004387_1_2188191_2188967 or NZ_CP004387_1_2578796_2577306 or NZ_CP004387_1_4140380_4138749
   KEGG R04724; MetaNetX MNXR109080

3. dodecanoyl-[acyl-carrier-protein]:malonyl-[acyl-carrier-protein] C-acyltransferase (decarboxylating) (rxn05345_c0), EC 2.3.1.86
   H+ + Dodecanoyl-ACP + Malonyl-acyl-carrierprotein- => CO2 + 3-oxotetradecanoyl-acp + ACP  (cytosol)
   Genes: NZ_CP004387_1_1498145_1499656 or NZ_CP004387_1_1880070_1881305 or NZ_CP004387_1_2578796_2577306 or NZ_CP004387_1_2795694_2796902 or NZ_CP004387_1_4140380_4138749
   KEGG R04726; MetaNetX MNXR109082

4. (3R)-3-Hydroxytetradecanoyl-[acyl-carrier-protein]:NADP+ oxidoreductase (rxn05342_c0), EC 2.3.1.86
   NADP + HMA <=> H+ + NADPH + 3-oxotetradecanoyl-acp  (cytosol)
   Genes: NZ_CP004387_1_1498145_1499656 or NZ_CP004387_1_1878722_1879459 or NZ_CP004387_1_2578796_2577306 or NZ_CP004387_1_4140380_4138749
   KEGG R04566; MetaNetX MNXR94944

5. (3R)-3-Hydroxybutanoyl-[acyl-carrier-protein] hydro-lyase (rxn05329_c0), EC 4.2.1.59, 4.2.1.58, 4.2.1.60, 4.2.1.61
   (R)-3-Hydroxybutanoyl-[acyl-carrier protein] => H2O + But-2-enoyl-[acyl-carrier protein]  (cytosol)
   Genes: NZ_CP004387_1_2736362_2735931 or NZ_CP004387_1_2795094_2795603
   KEGG R04428; MetaNetX MNXR94886

6. Butyryl-[acyl-carrier protein]:malonyl-CoA C-acyltransferase(decarboxylating, oxoacyl- and enoyl-reducing) (rxn05322_c0), EC 2.3.1.86
   H+ + NADH + But-2-enoyl-[acyl-carrier protein] => NAD + Butyryl-ACP  (cytosol)
   Genes: NZ_CP004387_1_1498145_1499656 or NZ_CP004387_1_2188191_2188967 or NZ_CP004387_1_2578796_2577306 or NZ_CP004387_1_4140380_4138749
   KEGG R04429; MetaNetX MNXR108883

7. butyryl-[acyl-carrier protein]:malonyl-[acyl-carrier-protein] C-acyltransferase (decarboxylating) (rxn05346_c0), EC 2.3.1.86
   H+ + Butyryl-ACP + Malonyl-acyl-carrierprotein- => CO2 + 3-Oxohexanoyl-[acp] + ACP  (cytosol)
   Genes: NZ_CP004387_1_1498145_1499656 or NZ_CP004387_1_1880070_1881305 or NZ_CP004387_1_2578796_2577306 or NZ_CP004387_1_2795694_2796902 or NZ_CP004387_1_4140380_4138749
   KEGG R04952; MetaNetX MNXR109245

8. (3R)-3-Hydroxyhexanoyl-[acyl-carrier-protein]:NADP+ oxidoreductase (rxn05337_c0), EC 2.3.1.86
   NADP + D-3-Hydroxyhexanoyl-[acp] <=> H+ + NADPH + 3-Oxohexanoyl-[acp]  (cytosol)
   Genes: NZ_CP004387_1_1498145_1499656 or NZ_CP004387_1_1878722_1879459 or NZ_CP004387_1_2578796_2577306 or NZ_CP004387_1_4140380_4138749
   KEGG R04953; MetaNetX MNXR94952

9. 3-hydroxyacyl-[acyl-carrier-protein] dehydratase (n-C4:0) (rxn07981_c0), EC 4.2.1.59, 4.2.1.58, 4.2.1.60, 4.2.1.61
   (R)-3-Hydroxyacyl-[acyl-carrier protein] <=> H2O + But-2-enoyl-[acyl-carrier protein]  (cytosol)
   Genes: NZ_CP004387_1_2736362_2735931 or NZ_CP004387_1_2795094_2795603

10. (3R)-3-Hydroxybutanoyl-[acyl-carrier-protein] hydro-lyase (rxn05330_c0), EC 2.3.1.86
   D-3-Hydroxyhexanoyl-[acp] <=> H2O + (2E)-Hexenoyl-[acp]  (cytosol)
   Genes: NZ_CP004387_1_1498145_1499656 or NZ_CP004387_1_2578796_2577306 or NZ_CP004387_1_2736362_2735931 or NZ_CP004387_1_2795094_2795603 or NZ_CP004387_1_4140380_4138749
   KEGG R04954; MetaNetX MNXR94887

11. Hexanoyl-[acyl-carrier protein]:malonyl-CoA C-acyltransferase(decarboxylating, oxoacyl- and enoyl-reducing) (rxn05326_c0), EC 2.3.1.86
   H+ + NADH + (2E)-Hexenoyl-[acp] => NAD + Hexanoyl-ACP  (cytosol)
   Genes: NZ_CP004387_1_1498145_1499656 or NZ_CP004387_1_2188191_2188967 or NZ_CP004387_1_2578796_2577306 or NZ_CP004387_1_4140380_4138749
   KEGG R04955; MetaNetX MNXR109246

12. hexanoyl-[acyl-carrier protein]:malonyl-[acyl-carrier-protein] C-acyltransferase (decarboxylating) (rxn05350_c0), EC 2.3.1.86
   H+ + Hexanoyl-ACP + Malonyl-acyl-carrierprotein- => CO2 + 3-oxooctanoyl-acp + ACP  (cytosol)
   Genes: NZ_CP004387_1_1498145_1499656 or NZ_CP004387_1_1880070_1881305 or NZ_CP004387_1_2578796_2577306 or NZ_CP004387_1_2795694_2796902 or NZ_CP004387_1_4140380_4138749
   KEGG R04957; MetaNetX MNXR109248

13. (3R)-3-Hydroxyoctanoyl-[acyl-carrier-protein]:NADP+ oxidoreductase (rxn05341_c0), EC 2.3.1.86
   NADP + (R)-3-Hydroxyoctanoyl-[acyl-carrier protein] <=> H+ + NADPH + 3-oxooctanoyl-acp  (cytosol)
   Genes: NZ_CP004387_1_1498145_1499656 or NZ_CP004387_1_1878722_1879459 or NZ_CP004387_1_2578796_2577306 or NZ_CP004387_1_4140380_4138749
   KEGG R04536; MetaNetX MNXR94953

14. (3R)-3-Hydroxypalmitoyl-[acyl-carrier-protein] hydro-lyase (rxn05332_c0), EC 2.3.1.86
   R-3-hydroxypalmitoyl-acyl-carrierprotein- <=> H2O + (2E)-Hexadecenoyl-[acp]  (cytosol)
   Genes: NZ_CP004387_1_1498145_1499656 or NZ_CP004387_1_2578796_2577306 or NZ_CP004387_1_2736362_2735931 or NZ_CP004387_1_2795094_2795603 or NZ_CP004387_1_4140380_4138749
   KEGG R04544; MetaNetX MNXR94881

15. Hexadecanoyl-[acyl-carrier protein]:malonyl-CoA C-acyltransferase(decarboxylating, oxoacyl- and enoyl-reducing) (rxn05328_c0), EC 2.3.1.86
   H+ + NADH + (2E)-Hexadecenoyl-[acp] => NAD + hexadecanoyl-acp  (cytosol)
   Genes: NZ_CP004387_1_1498145_1499656 or NZ_CP004387_1_2188191_2188967 or NZ_CP004387_1_2578796_2577306 or NZ_CP004387_1_4140380_4138749
   KEGG R04969; MetaNetX MNXR109258

16. trans hexadecenoyl-[acp] reductase (rxn08392_c0), EC 1.3.1.9
   H+ + NADH + (2E)-Hexadecenoyl-[acp] => NAD + Palmitoyl-ACP  (cytosol)
   Genes: NZ_CP004387_1_2188191_2188967

17. 3-oxoacyl-[acyl-carrier-protein] synthase (n-C18:0) (rxn08001_c0), EC 2.3.1.179, 2.3.1.41
   H+ + Malonyl-acyl-carrierprotein- + Palmitoyl-ACP => CO2 + ACP + 3-Oxooctadecanoyl-[acyl-carrier protein]  (cytosol)
   Genes: NZ_CP004387_1_1880070_1881305 or NZ_CP004387_1_2795694_2796902

18. 3-oxoacyl-[acyl-carrier-protein] reductase (n-C18:0) (rxn07992_c0), EC 1.1.1.100
   H+ + NADPH + 3-Oxooctadecanoyl-[acyl-carrier protein] <=> NADP + R-3-Hydroxyoctadecanoyl-acyl-carrierprotein-  (cytosol)
   Genes: NZ_CP004387_1_1878722_1879459

19. 3-hydroxyacyl-[acyl-carrier-protein] dehydratase (n-C18:0) (rxn07979_c0), EC 4.2.1.59, 4.2.1.58, 4.2.1.60, 4.2.1.61
   R-3-Hydroxyoctadecanoyl-acyl-carrierprotein- => H2O + trans-octadec-2-enoyl-[acyl-carrier protein]  (cytosol)
   Genes: NZ_CP004387_1_2736362_2735931 or NZ_CP004387_1_2795094_2795603
   KEGG R07764; MetaNetX MNXR94883

20. (3R)-3-Hydroxybutanoyl-[acyl-carrier-protein] hydro-lyase (rxn05334_c0), EC 2.3.1.86
   (R)-3-Hydroxyoctanoyl-[acyl-carrier protein] => H2O + (2E)-Octenoyl-[acp]  (cytosol)
   Genes: NZ_CP004387_1_1498145_1499656 or NZ_CP004387_1_2578796_2577306 or NZ_CP004387_1_2736362_2735931 or NZ_CP004387_1_2795094_2795603 or NZ_CP004387_1_4140380_4138749
   KEGG R04537; MetaNetX MNXR94888

21. Octanoyl-[acyl-carrier protein]:malonyl-CoA C-acyltransferase(decarboxylating, oxoacyl- and enoyl-reducing) (rxn05325_c0), EC 2.3.1.86
   H+ + NADH + (2E)-Octenoyl-[acp] => NAD + Octanoyl-ACP  (cytosol)
   Genes: NZ_CP004387_1_1498145_1499656 or NZ_CP004387_1_2188191_2188967 or NZ_CP004387_1_2578796_2577306 or NZ_CP004387_1_4140380_4138749
   KEGG R04958; MetaNetX MNXR109249

22. Octanoyl-[acyl-carrier protein]:malonyl-[acyl-carrier-protein] C-acyltransferase (decarboxylating) (rxn05343_c0), EC 2.3.1.86
   H+ + Octanoyl-ACP + Malonyl-acyl-carrierprotein- => CO2 + 3-oxodecanoyl-acp + ACP  (cytosol)
   Genes: NZ_CP004387_1_1498145_1499656 or NZ_CP004387_1_1880070_1881305 or NZ_CP004387_1_2578796_2577306 or NZ_CP004387_1_2795694_2796902 or NZ_CP004387_1_4140380_4138749
   KEGG R04960; MetaNetX MNXR109251

23. (3R)-3-Hydroxydecanoyl-[acyl-carrier-protein]:NADP+ oxidoreductase (rxn05338_c0), EC 2.3.1.86
   H+ + NADPH + 3-oxodecanoyl-acp => NADP + (R)-3-Hydroxydecanoyl-[acyl-carrier protein]  (cytosol)
   Genes: NZ_CP004387_1_1498145_1499656 or NZ_CP004387_1_1878722_1879459 or NZ_CP004387_1_2578796_2577306 or NZ_CP004387_1_4140380_4138749
   KEGG R04534; MetaNetX MNXR94941

24. (3R)-3-Hydroxybutanoyl-[acyl-carrier-protein] hydro-lyase (rxn05333_c0), EC 2.3.1.86
   (R)-3-Hydroxydecanoyl-[acyl-carrier protein] <=> H2O + (2E)-Decenoyl-[acp]  (cytosol)
   Genes: NZ_CP004387_1_1498145_1499656 or NZ_CP004387_1_2578796_2577306 or NZ_CP004387_1_2736362_2735931 or NZ_CP004387_1_2795094_2795603 or NZ_CP004387_1_4140380_4138749
   KEGG R04535; MetaNetX MNXR94876

25. Decanoyl-[acyl-carrier protein]:malonyl-CoA C-acyltransferase(decarboxylating, oxoacyl- and enoyl-reducing) (rxn05327_c0), EC 2.3.1.86
   H+ + NADH + (2E)-Decenoyl-[acp] => NAD + Decanoyl-ACP  (cytosol)
   Genes: NZ_CP004387_1_1498145_1499656 or NZ_CP004387_1_2188191_2188967 or NZ_CP004387_1_2578796_2577306 or NZ_CP004387_1_4140380_4138749
   KEGG R04961; MetaNetX MNXR109252

26. Decanoyl-[acyl-carrier protein]:malonyl-[acyl-carrier-protein] C-acyltransferase (decarboxylating) (rxn05348_c0), EC 2.3.1.86
   H+ + Decanoyl-ACP + Malonyl-acyl-carrierprotein- => CO2 + 3-oxododecanoyl-acp + ACP  (cytosol)
   Genes: NZ_CP004387_1_1498145_1499656 or NZ_CP004387_1_1880070_1881305 or NZ_CP004387_1_2578796_2577306 or NZ_CP004387_1_2795694_2796902 or NZ_CP004387_1_4140380_4138749
   KEGG R04963; MetaNetX MNXR109254

27. (3R)-3-Hydroxydodecanoyl-[acyl-carrier-protein]:NADP+ oxidoreductase (rxn05340_c0), EC 2.3.1.86
   NADP + D-3-Hydroxydodecanoyl-[acp] <=> H+ + NADPH + 3-oxododecanoyl-acp  (cytosol)
   Genes: NZ_CP004387_1_1498145_1499656 or NZ_CP004387_1_1878722_1879459 or NZ_CP004387_1_2578796_2577306 or NZ_CP004387_1_4140380_4138749
   KEGG R04964; MetaNetX MNXR94942

28. (3R)-3-Hydroxypalmitoyl-[acyl-carrier-protein] hydro-lyase (rxn05335_c0), EC 2.3.1.86
   HMA <=> H2O + (2E)-Tetradecenoyl-[acp]  (cytosol)
   Genes: NZ_CP004387_1_1498145_1499656 or NZ_CP004387_1_2578796_2577306 or NZ_CP004387_1_2736362_2735931 or NZ_CP004387_1_2795094_2795603 or NZ_CP004387_1_4140380_4138749
   KEGG R04568; MetaNetX MNXR94879

29. Tetradecanoyl-[acyl-carrier protein]:malonyl-CoA C-acyltransferase(decarboxylating, oxoacyl- and enoyl-reducing) (rxn05323_c0), EC 2.3.1.86
   H+ + NADH + (2E)-Tetradecenoyl-[acp] => NAD + Myristoyl-ACP  (cytosol)
   Genes: NZ_CP004387_1_1498145_1499656 or NZ_CP004387_1_2188191_2188967 or NZ_CP004387_1_2578796_2577306 or NZ_CP004387_1_4140380_4138749
   KEGG R04966; MetaNetX MNXR109255

30. Tetradecanoyl-[acyl-carrier protein]:malonyl-[acyl-carrier-protein] C-acyltransferase (decarboxylating) (rxn05344_c0), EC 2.3.1.86
   H+ + Myristoyl-ACP + Malonyl-acyl-carrierprotein- => CO2 + 3-oxohexadecanoyl-acp + ACP  (cytosol)
   Genes: NZ_CP004387_1_1498145_1499656 or NZ_CP004387_1_1880070_1881305 or NZ_CP004387_1_2578796_2577306 or NZ_CP004387_1_2795694_2796902 or NZ_CP004387_1_4140380_4138749
   KEGG R04968; MetaNetX MNXR109257

31. (3R)-3-Hydroxypalmitoyl-[acyl-carrier-protein]:NADP+ oxidoreductase (rxn05336_c0), EC 2.3.1.86
   NADP + R-3-hydroxypalmitoyl-acyl-carrierprotein- <=> H+ + NADPH + 3-oxohexadecanoyl-acp  (cytosol)
   Genes: NZ_CP004387_1_1498145_1499656 or NZ_CP004387_1_1878722_1879459 or NZ_CP004387_1_2578796_2577306 or NZ_CP004387_1_4140380_4138749
   KEGG R04543; MetaNetX MNXR94946

32. (3R)-3-Hydroxybutanoyl-[acyl-carrier protein]:NADP+ oxidoreductase (rxn05339_c0), EC 2.3.1.86
   NADP + (R)-3-Hydroxybutanoyl-[acyl-carrier protein] <=> H+ + NADPH + Acetoacetyl-ACP  (cytosol)
   Genes: NZ_CP004387_1_1498145_1499656 or NZ_CP004387_1_1878722_1879459 or NZ_CP004387_1_2578796_2577306 or NZ_CP004387_1_4140380_4138749
   KEGG R04533; MetaNetX MNXR94951

33. acyl-[acyl-carrier-protein]:NAD+ oxidoreductase (rxn05994_c0), EC 1.3.1.9
   H+ + NADH + trans-2,3-Dehydroacyl-[acyl-carrier protein] => NAD + Acyl-[acyl-carrier protein]  (cytosol)
   Genes: NZ_CP004387_1_2188191_2188967
   KEGG R01403; MetaNetX MNXR106970

34. (3R)-3-Hydroxypalmitoyl-[acyl-carrier protein] hydro-lyase (rxn06698_c0), EC 4.2.1.59, 4.2.1.58, 4.2.1.60, 4.2.1.61
   R-3-hydroxypalmitoyl-acyl-carrierprotein- <=> H2O + 2-Hexadecenoyl-[acyl-carrier protein]  (cytosol)
   Genes: NZ_CP004387_1_2736362_2735931 or NZ_CP004387_1_2795094_2795603

35. rxn07579 (rxn07579_c0), EC 1.3.1.9
   H+ + NADH + (2E)-Octadecenoyl-[acp] => NAD + Stearoyl-[acyl-carrier protein]  (cytosol)
   Genes: NZ_CP004387_1_2188191_2188967
   KEGG R07765; MetaNetX MNXR111353

36. 3-oxoacyl-[acyl-carrier-protein] synthase (n-C12:1) (rxn07997_c0), EC 2.3.1.179, 2.3.1.41
   H+ + Malonyl-acyl-carrierprotein- + cis-dec-3-enoyl-[acyl-carrier protein] => CO2 + ACP + 3-oxo-cis-dodec-5-enoyl-[acyl-carrier protein]  (cytosol)
   Genes: NZ_CP004387_1_1880070_1881305 or NZ_CP004387_1_2795694_2796902

37. 3-oxoacyl-[acyl-carrier-protein] reductase (n-C12:1) (rxn07987_c0), EC 1.1.1.100
   H+ + NADPH + 3-oxo-cis-dodec-5-enoyl-[acyl-carrier protein] <=> NADP + (R)-3-hydroxy-cis-dodec-5-enoyl-[acyl-carrier protein]  (cytosol)
   Genes: NZ_CP004387_1_1878722_1879459

38. 3-hydroxyacyl-[acyl-carrier-protein] dehydratase (n-C12:1) (rxn07976_c0), EC 4.2.1.59, 4.2.1.58, 4.2.1.60, 4.2.1.61
   (R)-3-hydroxy-cis-dodec-5-enoyl-[acyl-carrier protein] => H2O + trans-3-cis-5-dodecenoyl-[acyl-carrier protein]  (cytosol)
   Genes: NZ_CP004387_1_2736362_2735931 or NZ_CP004387_1_2795094_2795603

39. enoyl-[acyl-carrier-protein] reductase (NADH) (n-C12:1) (rxn08386_c0), EC 1.3.1.9
   H+ + NADH + trans-3-cis-5-dodecenoyl-[acyl-carrier protein] <=> NAD + cis-dodec-5-enoyl-[acyl-carrier protein]  (cytosol)
   Genes: NZ_CP004387_1_2188191_2188967

40. 3-oxoacyl-[acyl-carrier-protein] synthase (n-C14:1) (rxn07998_c0), EC 2.3.1.179, 2.3.1.41
   H+ + Malonyl-acyl-carrierprotein- + cis-dodec-5-enoyl-[acyl-carrier protein] => CO2 + ACP + 3-oxo-cis-myristol-7-eoyl-[acyl-carrier protein]  (cytosol)
   Genes: NZ_CP004387_1_1880070_1881305 or NZ_CP004387_1_2795694_2796902

41. 3-oxoacyl-[acyl-carrier-protein] reductase (n-C14:1) (rxn07989_c0), EC 1.1.1.100
   H+ + NADPH + 3-oxo-cis-myristol-7-eoyl-[acyl-carrier protein] <=> NADP + (R)-3-hydroxy-cis-myristol-7-eoyl-[acyl-carrier protein]  (cytosol)
   Genes: NZ_CP004387_1_1878722_1879459

42. 3-hydroxyacyl-[acyl-carrier-protein] dehydratase (n-C14:1) (rxn07977_c0), EC 4.2.1.59, 4.2.1.58, 4.2.1.60, 4.2.1.61
   (R)-3-hydroxy-cis-myristol-7-eoyl-[acyl-carrier protein] => H2O + trans-3-cis-7-myristoleoyl-[acyl-carrier protein]  (cytosol)
   Genes: NZ_CP004387_1_2736362_2735931 or NZ_CP004387_1_2795094_2795603

43. enoyl-[acyl-carrier-protein] reductase (NADH) (n-C14:1) (rxn08390_c0), EC 1.3.1.9
   H+ + NADH + trans-3-cis-7-myristoleoyl-[acyl-carrier protein] <=> NAD + Tetradecenoyl-ACP  (cytosol)
   Genes: NZ_CP004387_1_2188191_2188967

44. 3-oxoacyl-[acyl-carrier-protein] synthase (n-C16:1) (rxn08000_c0), EC 2.3.1.179, 2.3.1.41
   H+ + Malonyl-acyl-carrierprotein- + Tetradecenoyl-ACP => CO2 + ACP + 3-oxo-cis-palm-9-eoyl-[acyl-carrier protein]  (cytosol)
   Genes: NZ_CP004387_1_1880070_1881305 or NZ_CP004387_1_2795694_2796902

45. 3-oxoacyl-[acyl-carrier-protein] reductase (n-C16:1) (rxn07991_c0), EC 1.1.1.100
   H+ + NADPH + 3-oxo-cis-palm-9-eoyl-[acyl-carrier protein] <=> NADP + (R)-3-hydroxy-cis-palm-9-eoyl-[acyl-carrier protein]  (cytosol)
   Genes: NZ_CP004387_1_1878722_1879459

46. 3-hydroxyacyl-[acyl-carrier-protein] dehydratase (n-C16:1) (rxn07978_c0), EC 4.2.1.59, 4.2.1.58, 4.2.1.60, 4.2.1.61
   (R)-3-hydroxy-cis-palm-9-eoyl-[acyl-carrier protein] => H2O + trans-3-cis-9-palmitoleoyl-[acyl-carrier protein]  (cytosol)
   Genes: NZ_CP004387_1_2736362_2735931 or NZ_CP004387_1_2795094_2795603

47. enoyl-[acyl-carrier-protein] reductase (NADH) (n-C16:1) (rxn08394_c0), EC 1.3.1.9
   H+ + NADH + trans-3-cis-9-palmitoleoyl-[acyl-carrier protein] <=> NAD + Hexadecenoyl-ACP  (cytosol)
   Genes: NZ_CP004387_1_2188191_2188967

48. 3-oxoacyl-[acyl-carrier-protein] synthase (n-C18:1) (rxn08002_c0), EC 2.3.1.179, 2.3.1.41
   H+ + Malonyl-acyl-carrierprotein- + Hexadecenoyl-ACP => CO2 + ACP + 3-oxo-cis-vacc-11-enoyl-[acyl-carrier protein]  (cytosol)
   Genes: NZ_CP004387_1_1880070_1881305 or NZ_CP004387_1_2795694_2796902

49. 3-oxoacyl-[acyl-carrier-protein] reductase (n-C18:1) (rxn07993_c0), EC 1.1.1.100
   H+ + NADPH + 3-oxo-cis-vacc-11-enoyl-[acyl-carrier protein] <=> NADP + (R)-3-hydroxy-cis-vacc-11-enoyl-[acyl-carrier protein]  (cytosol)
   Genes: NZ_CP004387_1_1878722_1879459

50. 3-hydroxyacyl-[acyl-carrier-protein] dehydratase (n-C18:1) (rxn07980_c0), EC 4.2.1.59, 4.2.1.58, 4.2.1.60, 4.2.1.61
   (R)-3-hydroxy-cis-vacc-11-enoyl-[acyl-carrier protein] => H2O + trans-3-cis-11-vacceoyl-[acyl-carrier protein]  (cytosol)
   Genes: NZ_CP004387_1_2736362_2735931 or NZ_CP004387_1_2795094_2795603

51. enoyl-[acyl-carrier-protein] reductase (NADH) (n-C18:1) (rxn08398_c0), EC 1.3.1.9
   H+ + NADH + trans-3-cis-11-vacceoyl-[acyl-carrier protein] <=> NAD + Octadecenoyl-ACP  (cytosol)
   Genes: NZ_CP004387_1_2188191_2188967

52. b-ketoacyl synthetase (Iso-C14:0) (rxn13667_c0), EC 2.3.1.179, 2.3.1.41
   12 H+ + 8 NADPH + 4 Malonyl-acyl-carrierprotein- + Iso-C6:0 ACP => 4 H2O + 4 CO2 + 8 NADP + 4 ACP + Iso-C14:0 ACP  (cytosol)
   Genes: NZ_CP004387_1_1880070_1881305 or NZ_CP004387_1_2795694_2796902

53. b-ketoacyl synthetase (Iso-C15:0) (rxn13668_c0), EC 2.3.1.179, 2.3.1.41
   12 H+ + 8 NADPH + 4 Malonyl-acyl-carrierprotein- + Iso-C7:0 ACP => 4 H2O + 4 CO2 + 8 NADP + 4 ACP + iso-C15:0 ACP  (cytosol)
   Genes: NZ_CP004387_1_1880070_1881305 or NZ_CP004387_1_2795694_2796902

54. b-ketoacyl synthetase (C15:0) (rxn13669_c0), EC 2.3.1.179, 2.3.1.41
   15 H+ + 10 NADPH + 5 Malonyl-acyl-carrierprotein- + Fatty Acid (n-C5:0 ACP) => 5 H2O + 5 CO2 + 10 NADP + 5 ACP + pentadecanoyl-ACP (n-C15:0ACP)  (cytosol)
   Genes: NZ_CP004387_1_1880070_1881305 or NZ_CP004387_1_2795694_2796902

55. b-ketoacyl synthetase (Iso-C16:0) (rxn13671_c0), EC 2.3.1.179, 2.3.1.41
   15 H+ + 10 NADPH + 5 Malonyl-acyl-carrierprotein- + Iso-C6:0 ACP => 5 H2O + 5 CO2 + 10 NADP + 5 ACP + Iso-C16:0 ACP  (cytosol)
   Genes: NZ_CP004387_1_1880070_1881305 or NZ_CP004387_1_2795694_2796902

56. b-ketoacyl synthetase (C17:0) (rxn13673_c0), EC 2.3.1.179, 2.3.1.41
   18 H+ + 12 NADPH + 6 Malonyl-acyl-carrierprotein- + Fatty Acid (n-C5:0 ACP) => 6 H2O + 6 CO2 + 12 NADP + 6 ACP + heptadecanoyl-ACP (n-C17:0ACP)  (cytosol)
   Genes: NZ_CP004387_1_1880070_1881305 or NZ_CP004387_1_2795694_2796902

57. MALONYL-ACPDECARBOX-RXN (rxn27984_c0), EC 2.3.1.179, 2.3.1.41
   H+ + Malonyl-acyl-carrierprotein- => CO2 + Acetyl-ACP  (cytosol)
   Genes: NZ_CP004387_1_1880070_1881305 or NZ_CP004387_1_2795694_2796902

58. Acyl-[acyl-carrier-protein]:malonyl-[acyl-carrier-protein] C-acyltransferase (decarboxylating) (rxn05347_c0), EC 2.3.1.86
   H+ + Malonyl-acyl-carrierprotein- + Acetyl-ACP => CO2 + Acetoacetyl-ACP + ACP  (cytosol)
   Genes: NZ_CP004387_1_1498145_1499656 or NZ_CP004387_1_1880070_1881305 or NZ_CP004387_1_2578796_2577306 or NZ_CP004387_1_2795694_2796902 or NZ_CP004387_1_4140380_4138749
   KEGG R04355; MetaNetX MNXR100912

Genes: NZ_CP004387_1_373159_374238, NZ_CP004387_1_1498145_1499656, NZ_CP004387_1_2188191_2188967, NZ_CP004387_1_2578796_2577306, NZ_CP004387_1_4140380_4138749, NZ_CP004387_1_2736362_2735931, NZ_CP004387_1_2795094_2795603, NZ_CP004387_1_1878722_1879459, NZ_CP004387_1_1880070_1881305, NZ_CP004387_1_2795694_2796902